Pathway: Aminoacyl-tRNA biosynthesis - Mycobacterium avium subsp. paratuberculosis E1
KEGG pathway mavi00970
Organism: Mycobacterium avium subsp. paratuberculosis E1 (Prokaryotes > Bacteria > Actinomycetota > Mycobacterium)
The steps and any description are KEGG's general ones. This genome's genes are matched to them by orthology.
Class: Genetic Information Processing > Translation

Reactions
- L-Tyrosine => L-Tyrosyl-tRNA(Tyr). ATP + L-Tyrosine + tRNA(Tyr) <=> AMP + Diphosphate + L-Tyrosyl-tRNA(Tyr) (R02918, EC 6.1.1.1). Catalysed by tyrosyl-tRNA synthetase: RC58_12180.
- L-Alanine => L-Alanyl-tRNA. ATP + L-Alanine + tRNA(Ala) <=> AMP + Diphosphate + L-Alanyl-tRNA (R03038, EC 6.1.1.7). Catalysed by alanyl-tRNA synthetase: RC58_13770.
- L-Arginine => L-Arginyl-tRNA(Arg). ATP + L-Arginine + tRNA(Arg) <=> AMP + Diphosphate + L-Arginyl-tRNA(Arg) (R03646, EC 6.1.1.19). Catalysed by arginyl-tRNA synthetase: RC58_06695.
- L-Asparaginyl-tRNA(Asn) => L-Aspartyl-tRNA(Asn). L-Asparaginyl-tRNA(Asn) + L-Glutamate + Orthophosphate + ADP <=> L-Aspartyl-tRNA(Asn) + L-Glutamine + ATP + H2O (R04212, EC 6.3.5.6). Catalysed by aspartyl-tRNA(Asn)/glutamyl-tRNA(Gln) amidotransferase subunit A: RC58_03690; aspartyl-tRNA(Asn)/glutamyl-tRNA(Gln) amidotransferase subunit B: RC58_03705; aspartyl-tRNA(Asn)/glutamyl-tRNA(Gln) amidotransferase subunit C: RC58_03685.
- L-Cysteine => L-Cysteinyl-tRNA(Cys). ATP + L-Cysteine + tRNA(Cys) <=> AMP + Diphosphate + L-Cysteinyl-tRNA(Cys) (R03650, EC 6.1.1.16). Catalysed by cysteinyl-tRNA synthetase: RC58_16805.
- Glutaminyl-tRNA => L-Glutamyl-tRNA(Gln). Glutaminyl-tRNA + L-Glutamate + Orthophosphate + ADP <=> L-Glutamyl-tRNA(Gln) + L-Glutamine + ATP + H2O (R03905, EC 6.3.5.7). Catalysed by aspartyl-tRNA(Asn)/glutamyl-tRNA(Gln) amidotransferase subunit A: RC58_03690; aspartyl-tRNA(Asn)/glutamyl-tRNA(Gln) amidotransferase subunit B: RC58_03705; aspartyl-tRNA(Asn)/glutamyl-tRNA(Gln) amidotransferase subunit C: RC58_03685.
- Glycine => Glycyl-tRNA(Gly). ATP + Glycine + tRNA(Gly) <=> AMP + Diphosphate + Glycyl-tRNA(Gly) (R03654, EC 6.1.1.14). Catalysed by glycyl-tRNA synthetase: RC58_08425.
- L-Histidine => L-Histidyl-tRNA(His). ATP + L-Histidine + tRNA(His) <=> AMP + Diphosphate + L-Histidyl-tRNA(His) (R03655, EC 6.1.1.21). Catalysed by histidyl-tRNA synthetase: RC58_13905.
- L-Isoleucine => L-Isoleucyl-tRNA(Ile). ATP + L-Isoleucine + tRNA(Ile) <=> AMP + Diphosphate + L-Isoleucyl-tRNA(Ile) (R03656, EC 6.1.1.5). Catalysed by isoleucyl-tRNA synthetase: RC58_12940.
- L-Leucine => L-Leucyl-tRNA. ATP + L-Leucine + tRNA(Leu) <=> AMP + Diphosphate + L-Leucyl-tRNA (R03657, EC 6.1.1.4). Catalysed by leucyl-tRNA synthetase: RC58_18995.
- L-Lysine => L-Lysyl-tRNA. ATP + L-Lysine + tRNA(Lys) <=> AMP + Diphosphate + L-Lysyl-tRNA (R03658, EC 6.1.1.6). Catalysed by lysyl-tRNA synthetase, class II: lysS (RC58_12405), RC58_16900.
- L-Methionine => L-Methionyl-tRNA. ATP + L-Methionine + tRNA(Met) <=> AMP + Diphosphate + L-Methionyl-tRNA (R03659, EC 6.1.1.10). Catalysed by methionyl-tRNA synthetase: RC58_14325.
- L-Methionyl-tRNA + 10-Formyltetrahydrofolate <=> Tetrahydrofolate + N-Formylmethionyl-tRNA (R03940, EC 2.1.2.9). Catalysed by methionyl-tRNA formyltransferase: RC58_13495.
- L-Phenylalanine => L-Phenylalanyl-tRNA(Phe). ATP + L-Phenylalanine + tRNA(Phe) <=> AMP + Diphosphate + L-Phenylalanyl-tRNA(Phe) (R03660, EC 6.1.1.20). Catalysed by phenylalanyl-tRNA synthetase alpha chain: RC58_12365; phenylalanyl-tRNA synthetase beta chain: RC58_12360.
- L-Proline => L-Prolyl-tRNA(Pro). ATP + L-Proline + tRNA(Pro) <=> AMP + Diphosphate + L-Prolyl-tRNA(Pro) (R03661, EC 6.1.1.15). Catalysed by prolyl-tRNA synthetase: RC58_04385.
- L-Serine => L-Seryl-tRNA(Ser). ATP + L-Serine + tRNA(Ser) <=> AMP + Diphosphate + L-Seryl-tRNA(Ser) (R03662, EC 6.1.1.11). Catalysed by seryl-tRNA synthetase: RC58_18270.
- L-Tryptophan => L-Tryptophanyl-tRNA(Trp). ATP + L-Tryptophan + tRNA(Trp) <=> AMP + Diphosphate + L-Tryptophanyl-tRNA(Trp) (R03664, EC 6.1.1.2). Catalysed by tryptophanyl-tRNA synthetase: RC58_01545.
- L-Valine => L-Valyl-tRNA(Val). ATP + L-Valine + tRNA(Val) <=> AMP + Diphosphate + L-Valyl-tRNA(Val) (R03665, EC 6.1.1.9). Catalysed by valyl-tRNA synthetase: RC58_07740.
- L-Aspartate => L-Aspartyl-tRNA(Asp). tRNA(Asp) + L-Aspartate + ATP <=> L-Aspartyl-tRNA(Asp) + Diphosphate + AMP (R05577, EC 6.1.1.12). Catalysed by aspartyl-tRNA synthetase: RC58_13845.
- L-Glutamate => L-Glutamyl-tRNA(Glu). tRNA(Glu) + L-Glutamate + ATP <=> L-Glutamyl-tRNA(Glu) + Diphosphate + AMP (R05578, EC 6.1.1.17). Catalysed by glutamyl-tRNA synthetase: RC58_03770.
- L-Serine => L-Seryl-tRNA(Sec). ATP + L-Serine + tRNA(Sec) <=> AMP + Diphosphate + L-Seryl-tRNA(Sec) (R08218, EC 6.1.1.11). Catalysed by seryl-tRNA synthetase: RC58_18270.
- L-Seryl-tRNA(Sec) => L-Selenocysteinyl-tRNA(Sec). L-Seryl-tRNA(Sec) + Selenophosphoric acid <=> L-Selenocysteinyl-tRNA(Sec) + Orthophosphate (R08219, EC 2.9.1.1). Catalysed by L-seryl-tRNA(Ser) seleniumtransferase: RC58_17405.

Other genes on the map
- RC58_00045: tRNA-Ala [K14218]
- RC58_03150: tRNA-Ala [K14218]
- RC58_14555: tRNA-Ala [K14218]
- RC58_06690: tRNA-Arg [K14219]
- RC58_07565: tRNA-Arg [K14219]
- RC58_14865: tRNA-Arg [K14219]
- RC58_17975: tRNA-Arg [K14219]
- RC58_08465: tRNA-Asn [K14220]
- RC58_15865: tRNA-Asp [K14221]
- RC58_05275: tRNA-Cys [K14222]
- RC58_03775: tRNA-Gln [K14223]
- RC58_14260: tRNA-Gln [K14223]
- RC58_03780: tRNA-Glu [K14224]
- RC58_15870: tRNA-Glu [K14224]
- RC58_05280: tRNA-Gly [K14225]
- RC58_07675: tRNA-Gly [K14225]
- RC58_19525: tRNA-Gly [K14225]
- RC58_07465: tRNA-His [K14226]
- RC58_00040: tRNA-Ile [K14227]
- RC58_06965: tRNA-Leu [K14228]
- RC58_09695: tRNA-Leu [K14228]
- RC58_12575: tRNA-Leu [K14228]
- RC58_14140: tRNA-Leu [K14228]
- RC58_19120: tRNA-Leu [K14228]
- RC58_07435: tRNA-Lys [K14229]
- RC58_15875: tRNA-Lys [K14229]
- RC58_02390: tRNA-Met [K14230]
- RC58_08695: tRNA-Met [K14230]
- RC58_21005: tRNA-Met [K14230]
- RC58_15860: tRNA-Phe [K14231]
- RC58_07680: tRNA-Pro [K14232]
- RC58_12080: tRNA-Pro [K14232]
- RC58_17275: tRNA-Pro [K14232]
- RC58_17620: tRNA-Ser [K14233]
- RC58_17840: tRNA-Ser [K14233]
- RC58_17980: tRNA-Ser [K14233]
- RC58_18020: tRNA-Ser [K14233]
- RC58_16260: tRNA-Thr [K14234]
- RC58_17075: tRNA-Thr [K14234]
- RC58_21000: tRNA-Thr [K14234]
- RC58_21030: tRNA-Trp [K14235]
- RC58_20775: tRNA-Tyr [K14236]
- RC58_05270: tRNA-Val [K14237]
- RC58_05285: tRNA-Val [K14237]
- RC58_09170: tRNA-Val [K14237]
- RC58_17400: tRNA-Sec [K14238]
